One subsystem of SRR9219911.asm1 (Gibbons-Lab/2021_microbiome_course_data), a genome-scale metabolic model of an organism or community that the file does not name: 3 reactions and 2 genes.
The model file names no subsystems; reactions are grouped by the subsystem or pathway that their identifiers have in BiGG, VMH, KEGG or MetaCyc, so a group may be only a fragment of its pathway.

1. Dihydrofolate reductase (NAD+), EC 1.5.1.3
   7,8-Dihydrofolate + H+ + NADH → NAD+ + 5,6,7,8-Tetrahydrofolate  (cytosol)
   Genes: k141_17_320
   KEGG R00936; MetaNetX MNXR97402

2. Glycine cleavage complex, EC 2.1.2.10
   S Aminomethyldihydrolipoylprotein CH6NS2X + 5,6,7,8-Tetrahydrofolate → Dihydrolipolprotein H2S2X + 5,10-Methylenetetrahydrofolate + Ammonium  (cytosol)
   KEGG R04125; MetaNetX MNXR100068

3. FGFT_1
   N1-(5-Phospho-D-ribosyl)glycinamide + H2O + 5,10-Methenyltetrahydrofolate → N2-Formyl-N1-(5-phospho-D-ribosyl)glycinamide + 2 H+ + 5,6,7,8-Tetrahydrofolate  (cytosol)
   Genes: k141_17_126

Genes: k141_17_320, k141_17_126

Subsystem: One carbon pool by folate